# Sulfur cycle - Enterobacter roggenkampii 35734
KEGG pathway ecls01320
Organism: Enterobacter roggenkampii 35734 (Prokaryotes > Bacteria > Enterobacteria > Enterobacter)
Genes are placed on KEGG's reference pathway by orthology. The organism may not use every step.
Only part of this genome's gene assignments is listed here.
Class: Pathway map

[Assimilatory sulfate reduction, sulfate => H2S (module M00176, complete in this genome)]
1. Sulfate => Adenylyl sulfate. ATP + Sulfate <=> Diphosphate + Adenylyl sulfate (R00529, EC 2.7.7.4). Catalysed by sulfate adenylyltransferase subunit 1: cysN (LI67_019040).
2. Adenylyl sulfate => 3'-Phosphoadenylyl sulfate. ATP + Adenylyl sulfate <=> ADP + 3'-Phosphoadenylyl sulfate (R00509, EC 2.7.1.25). Catalysed by adenylylsulfate kinase: LI67_019035.
3. 3'-Phosphoadenylyl sulfate => Sulfite. Reaction R02021.
4. Sulfite => Hydrogen sulfide. Hydrogen sulfide + 3 NADP+ + 3 H2O <=> Sulfite + 3 NADPH + 3 H+ (R00858, EC 1.8.1.2). Catalysed by sulfite reductase (NADPH) flavoprotein alpha-component: cysJ (LI67_019070).

[Further reactions]
Hydrogen sulfide => L-Cysteine. O-Acetyl-L-serine + Hydrogen sulfide <=> L-Cysteine + Acetate (R00897, EC 2.5.1.47). Catalysed by cysteine synthase: LI67_005990, LI67_017310.

[Modules complete in this genome]
Cysteine biosynthesis, serine => cysteine (M00021)
Assimilatory sulfate reduction, sulfate => H2S (M00176)
